Transport, Nuclear in Komagataella phaffii GS115
Subsystem of Model Exported from COBRA Toolbox (pkocabas80/iPichia2), a genome-scale metabolic model of Komagataella phaffii GS115. It holds 33 reactions.

1. ADP transport into nucleus
   ADP [cytosol] <=> ADP [nucleus]

2. ATP transport into nucleus
   ATP [cytosol] <=> ATP [nucleus]

3. DUDP nuclear transport
   DUDP [cytosol] <=> DUDP [nucleus]

4. MI13456Ptn nuclear transport
   1d-myo-inositol 1,3,4,5,6-pentakisphosphate [cytosol] <=> 1d-myo-inositol 1,3,4,5,6-pentakisphosphate [nucleus]

5. deamido-NAD nuclear transport
   deamino-nad+ [cytosol] <=> deamino-nad+ [nucleus]

6. acetyl-CoA transport, nuclear
   acetyl-coa [cytosol] <=> acetyl-coa [nucleus]

7. 2-oxoglutarate nuclear transport via proton symport
   h+ [cytosol] + 2-oxoglutarate [cytosol] <=> h+ [nucleus] + 2-oxoglutarate [nucleus]

8. carbamoyl phosphate nuclear transport via diffusion
   carbamoyl phosphate [cytosol] <=> carbamoyl phosphate [nucleus]

9. CDP nuclear transport
   CDP [cytosol] <=> CDP [nucleus]

10. coenzyme A transport, nuclear
   CoA [cytosol] <=> CoA [nucleus]

11. DADP nuclear transport
   DADP [cytosol] <=> DADP [nucleus]

12. dCDP nuclear transport
   DCDP [cytosol] <=> DCDP [nucleus]

13. dGDP nuclear transport
   DGDP [cytosol] <=> DGDP [nucleus]

14. dUMP nuclear transport
   DUMP [cytosol] <=> DUMP [nucleus]

15. GDP nuclear transport
   GDP [cytosol] <=> GDP [nucleus]

16. glutamine nuclear transport via proton symport
   h+ [cytosol] + l-glutamine [cytosol] <=> h+ [nucleus] + l-glutamine [nucleus]

17. glutamate nuclear transport via proton symport
   h+ [cytosol] + l-glutamate [cytosol] <=> h+ [nucleus] + l-glutamate [nucleus]

18. hydrogen peroxide nuclear transport
   Hydrogen peroxide [cytosol] <=> Hydrogen peroxide [nucleus]

19. inositol hexakisphosphate nuclear transport (diffusion)
   myo-inositol hexakisphosphate [cytosol] <=> myo-inositol hexakisphosphate [nucleus]

20. NAD transport, nuclear through pores
   nad+ [nucleus] <=> nad+ [cytosol]

21. ammonia nuclear transport
   ammonium [cytosol] <=> ammonium [nucleus]

22. phosphate nuclear transport via proton symport
   h+ [cytosol] + phosphate [cytosol] <=> h+ [nucleus] + phosphate [nucleus]

23. phosphatidyl-1D-myo-insoitol nuclear transport, yeast-specific
   phosphatidyl-1d-myo-inositol, yeast-specific [cytosol] <=> phosphatidyl-1d-myo-inositol, yeast-specific [nucleus]

24. UMP nuclear transport
   UMP [cytosol] <=> UMP [nucleus]

25. AMP transport via diffusion (cytosol to nucleus)
   AMP [nucleus] <=> AMP [cytosol]

26. 1D-myo-Inositol 1,4,5-phosphate transport into nucleus
   1d-myo-inositol 1,4,5-trisphosphate [cytosol] <=> 1d-myo-inositol 1,4,5-trisphosphate [nucleus]

27. 1-Phosphatidyl-1D-myo-inositol 4-phosphate nuclear transport
   1-phosphatidyl-1d-myo-inositol 4-phosphate [cytosol] <=> 1-phosphatidyl-1d-myo-inositol 4-phosphate [nucleus]

28. N-carbomoyl-L-aspartate transport, diffusion
   n-carbamoyl-l-aspartate [nucleus] <=> n-carbamoyl-l-aspartate [cytosol]

29. CO2 nuclear transport via diffusion
   CO2 [nucleus] <=> CO2 [cytosol]

30. H2O transport, nuclear
   H2O [nucleus] <=> H2O [cytosol]

31. bicarbonate nuclear transport via diffusion
   bicarbonate [cytosol] <=> bicarbonate [nucleus]

32. L-aspartate nuclear transport via diffusion
   l-aspartate [nucleus] <=> l-aspartate [cytosol]

33. aspartate nuclear transport via proton symport
   h+ [cytosol] + l-aspartate [cytosol] <=> h+ [nucleus] + l-aspartate [nucleus]